Glycolysis / Gluconeogenesis in Bacteroides uniformis CL03T12C37
Subsystem of 997890.6 (emmamglass/ProbioticsAndWomensHealth), a genome-scale metabolic model of Bacteroides uniformis CL03T12C37. It holds 27 reactions and 47 genes.
The model file names no subsystems; reactions are grouped by the subsystem or pathway that their identifiers have in BiGG, VMH, KEGG or MetaCyc, so a group may be only a fragment of its pathway.
Gene identifiers with a prefix, such as cjt:EG359_20970, appear to be sequence matches in KEGG and can belong to other species.

1. Protein-N(pai)-phosphohistidine:sugar N(pai)-phosphotransferase, EC 2.7.1.69
   Salicin + Protein N-pros-phosphohistidine ⇌ Salicin-6P + Protein histidine  (cytosol)
   Genes: cjt:EG359_20970

2. Protein-N(pai)-phosphohistidine:sugar N(pai)-phosphotransferase, EC 2.7.1.69
   Protein N-pros-phosphohistidine + ALPHA-D-GLUCOSE ⇌ Protein histidine + 6-O-phosphonato-alpha-D-glucopyranose  (cytosol)
   Genes: cjt:EG359_20970

3. Protein-N(pai)-phosphohistidine:sugar N(pai)-phosphotransferase, EC 2.7.1.69
   Ursin + Protein N-pros-phosphohistidine ⇌ Arbutin-6P + Protein histidine  (cytosol)
   Genes: cjt:EG359_20970

4. ATP:alpha-D-glucose 6-phosphotransferase, EC 2.7.1.1, 2.7.1.2
   ATP + ALPHA-D-GLUCOSE ⇌ ADP + H+ + 6-O-phosphonato-alpha-D-glucopyranose  (cytosol)
   Genes: bun:Bun01g_15990 or vir:X953_09880 or bun:Bun01g_37250 or myl:C3E77_01360 or bun:Bun01g_02820 or bun:Bun01g_00750

5. RXN-6182, EC 5.3.1.9
   6-O-phosphonato-alpha-D-glucopyranose ⇌ 6-O-phosphonato-beta-D-fructofuranose  (cytosol)
   Genes: bun:Bun01g_37960

6. 6-phosphofructokinase, EC 2.7.1.11
   ATP + 6-O-phosphonato-beta-D-fructofuranose ⇌ ADP + H+ + 1,6-di-O-phosphonato-beta-D-fructofuranose  (cytosol)
   Genes: bun:Bun01g_37660 or bth:BT_1102 or bun:Bun01g_09680

7. 1,6-Diphosphofructose aldolase, EC 4.1.2.13
   1,6-di-O-phosphonato-beta-D-fructofuranose ⇌ Glycerone-phosphate + Glyceraldehyde3-phosphate  (cytosol)
   Genes: bun:Bun01g_20850 or bth:BT_1106

8. Triosephosphate Isomerase, EC 5.3.1.1
   Glyceraldehyde3-phosphate ⇌ Glycerone-phosphate  (cytosol)
   Genes: bun:Bun01g_00890 or peo:AS203_08950

9. 3-phosphoglyceraldehyde dehydrogenase, EC 1.2.1.12, 1.2.1.59
   NAD + Phosphate + Glyceraldehyde3-phosphate ⇌ NADH + H+ + 1,3-Bisphospho-D-glycerate  (cytosol)
   Genes: bun:Bun01g_17220

10. 3-PGK, EC 2.7.2.3
   ATP + 3-Phosphoglycerate ⇌ 1,3-Bisphospho-D-glycerate + ADP  (cytosol)
   Genes: bun:Bun01g_19380

11. D-fructose 1,6-diphosphatase, EC 3.1.3.11
   H2O + 1,6-di-O-phosphonato-beta-D-fructofuranose ⇌ Phosphate + 6-O-phosphonato-beta-D-fructofuranose  (cytosol)
   Genes: bun:Bun01g_23310

12. Phosphoglucomutase, EC 5.4.2.2, 5.4.2.5
   Glucose-1-phosphate ⇌ D-glucose-6-phosphate  (cytosol)
   Genes: bun:Bun01g_30420 or salx:SALLE_v1c03860

13. Glucose-6-Phosphate Isomerase, EC 5.1.3.15, 5.3.1.9
   D-glucose-6-phosphate ⇌ beta-D-Glucose 6-phosphate  (cytosol)
   Genes: bun:Bun01g_37960

14. Glucokinase, EC 2.7.1.1, 2.7.1.2
   ATP + beta-D-Glucose ⇌ beta-D-Glucose 6-phosphate + ADP + H+  (cytosol)
   Genes: bun:Bun01g_15990 or vir:X953_09880 or bun:Bun01g_37250 or myl:C3E77_01360 or bun:Bun01g_02820 or bun:Bun01g_00750

15. Glucose-6-Phosphate Isomerase, EC 5.3.1.9
   beta-D-Glucose 6-phosphate ⇌ D-fructose-6-phosphate  (cytosol)
   Genes: bun:Bun01g_37960

16. 2-Phospho-D-glycerate 2,3-phosphomutase, EC 5.4.2.1, 5.4.2.11, 5.4.2.12
   3-Phosphoglycerate ⇌ 2-Phospho-D-glycerate  (cytosol)
   Genes: bun:Bun01g_13640 or bth:BT_1105 or bun:Bun01g_29800 or bun:Bun01g_04580

17. 14-3-2-protein, EC 4.2.1.11
   2-Phospho-D-glycerate ⇌ H2O + Phosphoenolpyruvate  (cytosol)
   Genes: bun:Bun01g_20720 or bun:Bun01g_31720

18. ATP:oxaloacetate carboxy-lyase (transphosphorylating), EC 4.1.1.49
   ATP + Oxaloacetate ⇌ ADP + CO2 + Phosphoenolpyruvate  (cytosol)
   Genes: bun:Bun01g_05450

19. ATP:pyruvate 2-O-phosphotransferase, EC 2.7.1.40
   ADP + Phosphoenolpyruvate + H+ ⇌ ATP + Pyruvate  (cytosol)
   Genes: bun:Bun01g_05600

20. pyruvate synthase, EC 1.2.7.-, 1.2.7.1
   2 Oxidizedferredoxin + CoA + Pyruvate ⇌ 2 Reducedferredoxin + CO2 + Acetyl-CoA + H+  (cytosol)
   Genes: bun:Bun01g_05370 or bun:Bun01g_21700 or bun:Bun01g_05360 or bun:Bun01g_21680 or bun:Bun01g_18230 or tsh:Tsac_2162

21. Acetate--Coa Ligase (Adp-Forming), EC 6.2.1.13
   ATP + CoA + Acetate ⇌ ADP + Phosphate + Acetyl-CoA  (cytosol)
   Genes: thv:ADU37_CDS00650

22. pyruvate dehydrogenase E1 component alpha subunit, EC 1.2.4.1, 2.2.1.6, 4.1.1.1
   Pyruvate + TPP + H+ → CO2 + 2-Hydroxyethyl-ThPP  (cytosol)
   Genes: bun:Bun01g_37760 or bun:Bun01g_37770

23. Alpha-D-Glucose-1-Phosphate Phosphohydrolase, EC 3.1.3.10
   H2O + Glucose-1-phosphate → Phosphate + ALPHA-D-GLUCOSE  (cytosol)
   Genes: bun:Bun01g_04850

24. Aldose 1-epimerase, EC 5.1.3.3
   D-Glucose ⇌ beta-D-Glucose  (cytosol)
   Genes: poc:NCTC13071_00871 or bun:Bun01g_21810 or bun:Bun01g_08930 or bun:Bun01g_21840 or reh:H16_A2863

25. ALCOHOL-DEHYDROG-RXN, EC 1.1.1.1, 1.1.1.71
   Ethanol + NAD ⇌ NADH + H+ + Acetaldehyde  (cytosol)
   Genes: bfr:BF1290

26. Enzyme N6-(Dihydrolipoyl)Lysine:Nad+ Oxidoreductase; Dihydrolipoyl Dehydrogenase, EC 1.8.1.4
   Dihydrolipoamide-E + NAD ⇌ Enzyme N6-(lipoyl)lysine + NADH + H+  (cytosol)
   Genes: bun:Bun01g_07790

27. Acetyl-Coa Synthetase, EC 6.2.1.1
   ATP + CoA + Acetate → PPi + AMP + Acetyl-CoA + H+  (cytosol)
   Genes: bun:Bun01g_03060 or rch:RUM_09930

Genes: cjt:EG359_20970, bun:Bun01g_15990, vir:X953_09880, bun:Bun01g_37250, myl:C3E77_01360, bun:Bun01g_02820, bun:Bun01g_00750, bun:Bun01g_05370, bun:Bun01g_21700, bun:Bun01g_05360, bun:Bun01g_21680, bun:Bun01g_18230, tsh:Tsac_2162, bun:Bun01g_30420, salx:SALLE_v1c03860, bun:Bun01g_00890, peo:AS203_08950, bun:Bun01g_13640, bth:BT_1105, bun:Bun01g_29800, bun:Bun01g_04580, bun:Bun01g_04850, bun:Bun01g_37660, bth:BT_1102, bun:Bun01g_09680, poc:NCTC13071_00871, bun:Bun01g_21810, bun:Bun01g_08930, bun:Bun01g_21840, reh:H16_A2863, bun:Bun01g_20850, bth:BT_1106, bun:Bun01g_19380, bun:Bun01g_05450, bfr:BF1290, bun:Bun01g_05600, bun:Bun01g_23310, thv:ADU37_CDS00650, bun:Bun01g_07790, bun:Bun01g_37960, bun:Bun01g_20720, bun:Bun01g_31720, bun:Bun01g_37760, bun:Bun01g_37770, bun:Bun01g_03060, rch:RUM_09930, bun:Bun01g_17220